Sulfur metabolism in Clostridium cellulovorans (strain ATCC 35296 / DSM 3052 / OCM 3 / 743B)
Subsystem of Path2Models BMID000000141134, a genome-scale metabolic model of Clostridium cellulovorans (strain ATCC 35296 / DSM 3052 / OCM 3 / 743B). It holds 12 reactions and 18 genes.
The model assigns no subsystems; reactions are grouped by the KEGG pathway of their KEGG reaction, so a group may be only a fragment of its pathway. Arrows are two-way because the pipeline did not curate directions.

- acetate + L-cysteine zwitterion <-> O-acetyl-L-serine zwitterion + hydrogen sulfide in the intracellular. O3-acetyl-L-serine:hydrogen-sulfide 2-amino-2-carboxyethyltransferase (EC 2.5.1.47, 2.5.1.49, 2.5.1.65, 4.2.99.8), encoded by Clocel_2476 or Clocel_3151 or Clocel_3475 or MetaCyc_GIXD_2543_MONOMER or MetaCyc_GIXD_3562_MONOMER or MetaCyc_GIXD_4220_MONOMER or MetaCyc_GIXD_2599_MONOMER.
- CoA + O-acetyl-L-serine zwitterion <-> acetyl-CoA(4-) + L-serine in the intracellular. acetyl-CoA:L-serine O-acetyltransferase (EC 2.3.1.30), encoded by Clocel_1329 or MetaCyc_GIXD_1367_MONOMER.
- 3 H2O + hydrogen sulfide + an oxidized electron acceptor <-> 6 H(+) + AH2 + HSO(3)(-) in the intracellular. hydrogen-sulfide:acceptor oxidoreductase (EC 1.8.99.1), encoded by MetaCyc_GIXD_1040_MONOMER or MetaCyc_GIXD_1041_MONOMER or MetaCyc_GIXD_1042_MONOMER.
- H(+) + AMP + HSO(3)(-) + FAD <-> adenosine 5'-phosphosulfate + FADH2 in the intracellular. AMP,sulfite:acceptor oxidoreductase (adenosine-5'-phosphosulfate-forming) (EC 1.8.99.2), encoded by Clocel_0525 or Clocel_0526.
- H(+) + ATP + sulfate <-> diphosphate(3-) + adenosine 5'-phosphosulfate in the intracellular. ATP:sulfate adenylyltransferase (EC 2.7.7.4), encoded by Clocel_0527 or MetaCyc_GIXD_565_MONOMER.
- H(+) + sulfate + ADP <-> adenosine 5'-phosphosulfate + phosphate in the intracellular. ADP:sulfate adenylyltransferase (EC 2.7.7.5), encoded by Clocel_0527.
- H2O + adenosine 5'-phosphosulfate <-> 2 H(+) + AMP + sulfate in the intracellular. Adenylylsulfate sulfohydrolase (EC 3.6.2.1), encoded by Clocel_0527.
- H(+) + 3'-phosphoadenosine-5'-phosphosulfate + ADP <-> adenosine 5'-phosphosulfate + ATP in the intracellular. ATP:adenylylsulfate 3'-phosphotransferase (EC 2.7.1.25), encoded by MetaCyc_GIXD_565_MONOMER.
- H(+) + thioredoxin disulfide + adenosine 3',5'-bisphosphate + HSO(3)(-) <-> thioredoxin + 3'-phosphoadenosine-5'-phosphosulfate in the intracellular. adenosine 3',5'-bisphosphate,sulfite:oxidized-thioredoxin oxidoreductase (3'-phosphoadenosine-5'-phosphosulfate -forming) (EC 1.8.4.8), encoded by MetaCyc_GIXD_564_MONOMER or MetaCyc_GIXD_1040_MONOMER or MetaCyc_GIXD_1041_MONOMER or MetaCyc_GIXD_1042_MONOMER.
- 8 H(+) + 3 reduced ferredoxin + HSO(3)(-) <-> 3 oxidized ferredoxin + 3 H2O + hydrogen sulfide in the intracellular. Hydrogen-sulfide:ferredoxin oxidoreductase (EC 1.8.7.1), encoded by MetaCyc_GIXD_1040_MONOMER or MetaCyc_GIXD_1041_MONOMER or MetaCyc_GIXD_1042_MONOMER.
- 3 H2O + 3 NADP(+) + hydrogen sulfide <-> 3 H(+) + 3 NADPH + HSO(3)(-) in the intracellular. hydrogen-sulfide:NADP+ oxidoreductase (EC 1.8.1.2, 1.8.2.2), encoded by MetaCyc_GIXD_1040_MONOMER or MetaCyc_GIXD_1041_MONOMER or MetaCyc_GIXD_1042_MONOMER.
- CoA + O-succinyl-L-homoserinate(1-) <-> L-homoserine zwitterion + succinyl-CoA(5-) in the intracellular. Succinyl-CoA:L-homoserine O-succinyltransferase (EC 2.3.1.46), encoded by Clocel_2149.